# Metabolic pathways - Gemmatimonas groenlandica (part 1 of 5)
KEGG pathway ggr01100
Organism: Gemmatimonas groenlandica (Prokaryotes > Bacteria > Gemmatimonadota > Gemmatimonas)
The steps and any description are KEGG's general ones. This genome's genes are matched to them by orthology.
Only part of this genome's gene assignments is listed here.
Class: Pathway map

## beta-Oxidation (module M00087, complete in this genome)
(1) Palmitoyl-CoA <=> trans-Hexadec-2-enoyl-CoA. Reaction R01279.
(2) trans-Hexadec-2-enoyl-CoA <=> (S)-3-Hydroxyhexadecanoyl-CoA. (S)-3-Hydroxyhexadecanoyl-CoA <=> trans-Hexadec-2-enoyl-CoA + H2O (R04738, EC 4.2.1.17). Catalysed by 3-hydroxyacyl-CoA dehydrogenase / enoyl-CoA hydratase / 3-hydroxybutyryl-CoA epimerase: fadJ (HKW67_21650).
(3) (S)-3-Hydroxyhexadecanoyl-CoA <=> 3-Oxopalmitoyl-CoA. (S)-3-Hydroxyhexadecanoyl-CoA + NAD+ <=> 3-Oxopalmitoyl-CoA + NADH + H+ (R04737, EC 1.1.1.35). Catalysed by 3-hydroxyacyl-CoA dehydrogenase / enoyl-CoA hydratase / 3-hydroxybutyryl-CoA epimerase: fadJ.
(4) 3-Oxopalmitoyl-CoA <=> Tetradecanoyl-CoA + Acetyl-CoA. Reaction R03991.
(5) Tetradecanoyl-CoA <=> trans-Tetradec-2-enoyl-CoA. Reaction R03990.
(6) trans-Tetradec-2-enoyl-CoA <=> (S)-3-Hydroxytetradecanoyl-CoA. (S)-3-Hydroxytetradecanoyl-CoA <=> trans-Tetradec-2-enoyl-CoA + H2O (R04740, EC 4.2.1.17). Catalysed by 3-hydroxyacyl-CoA dehydrogenase / enoyl-CoA hydratase / 3-hydroxybutyryl-CoA epimerase: fadJ.
(7) (S)-3-Hydroxytetradecanoyl-CoA <=> 3-Oxotetradecanoyl-CoA. (S)-3-Hydroxytetradecanoyl-CoA + NAD+ <=> 3-Oxotetradecanoyl-CoA + NADH (R04739, EC 1.1.1.35). Catalysed by 3-hydroxyacyl-CoA dehydrogenase / enoyl-CoA hydratase / 3-hydroxybutyryl-CoA epimerase: fadJ.
(8) 3-Oxotetradecanoyl-CoA <=> Lauroyl-CoA + Acetyl-CoA. Reaction R03858.
(9) Lauroyl-CoA <=> 2-trans-Dodecenoyl-CoA. Reaction R03857.
(10) 2-trans-Dodecenoyl-CoA <=> (S)-3-Hydroxydodecanoyl-CoA. (S)-3-Hydroxydodecanoyl-CoA <=> 2-trans-Dodecenoyl-CoA + H2O (R04170, EC 4.2.1.17). Catalysed by 3-hydroxyacyl-CoA dehydrogenase / enoyl-CoA hydratase / 3-hydroxybutyryl-CoA epimerase: fadJ.
(11) (S)-3-Hydroxydodecanoyl-CoA <=> 3-Oxododecanoyl-CoA. (S)-3-Hydroxydodecanoyl-CoA + NAD+ <=> 3-Oxododecanoyl-CoA + NADH + H+ (R04741, EC 1.1.1.35). Catalysed by 3-hydroxyacyl-CoA dehydrogenase / enoyl-CoA hydratase / 3-hydroxybutyryl-CoA epimerase: fadJ.
(12) 3-Oxododecanoyl-CoA <=> Decanoyl-CoA + Acetyl-CoA. Reaction R04742.
(13) Decanoyl-CoA <=> trans-Dec-2-enoyl-CoA. Reaction R04754.
(14) trans-Dec-2-enoyl-CoA <=> (S)-Hydroxydecanoyl-CoA. (S)-Hydroxydecanoyl-CoA <=> trans-Dec-2-enoyl-CoA + H2O (R04744, EC 4.2.1.17). Catalysed by 3-hydroxyacyl-CoA dehydrogenase / enoyl-CoA hydratase / 3-hydroxybutyryl-CoA epimerase: fadJ.
(15) (S)-Hydroxydecanoyl-CoA <=> 3-Oxodecanoyl-CoA. Reaction R04743.
(16) 3-Oxodecanoyl-CoA <=> Octanoyl-CoA + Acetyl-CoA. Reaction R03778.
(17) Octanoyl-CoA <=> trans-Oct-2-enoyl-CoA. Reaction R03777.
(18) trans-Oct-2-enoyl-CoA <=> (S)-3-Hydroxyoctanoyl-CoA. (S)-3-Hydroxyoctanoyl-CoA <=> trans-Oct-2-enoyl-CoA + H2O (R04746, EC 4.2.1.17). Catalysed by 3-hydroxyacyl-CoA dehydrogenase / enoyl-CoA hydratase / 3-hydroxybutyryl-CoA epimerase: fadJ.
(19) (S)-3-Hydroxyoctanoyl-CoA <=> 3-Oxooctanoyl-CoA. (S)-3-Hydroxyoctanoyl-CoA + NAD+ <=> 3-Oxooctanoyl-CoA + NADH + H+ (R04745, EC 1.1.1.35). Catalysed by 3-hydroxyacyl-CoA dehydrogenase / enoyl-CoA hydratase / 3-hydroxybutyryl-CoA epimerase: fadJ.
(20) 3-Oxooctanoyl-CoA <=> Hexanoyl-CoA + Acetyl-CoA. Reaction R04747.
(21) Hexanoyl-CoA <=> trans-Hex-2-enoyl-CoA. Hexanoyl-CoA + FAD <=> trans-Hex-2-enoyl-CoA + FADH2 (R04751, EC 1.3.8.1). Catalysed by butyryl-CoA dehydrogenase: HKW67_05520, HKW67_07920, HKW67_12285.
(22) trans-Hex-2-enoyl-CoA <=> (S)-Hydroxyhexanoyl-CoA. (S)-Hydroxyhexanoyl-CoA <=> trans-Hex-2-enoyl-CoA + H2O (R04749, EC 4.2.1.17). Catalysed by 3-hydroxyacyl-CoA dehydrogenase / enoyl-CoA hydratase / 3-hydroxybutyryl-CoA epimerase: fadJ.
(23) (S)-Hydroxyhexanoyl-CoA <=> 3-Oxohexanoyl-CoA. (S)-Hydroxyhexanoyl-CoA + NAD+ <=> 3-Oxohexanoyl-CoA + NADH + H+ (R04748, EC 1.1.1.35). Catalysed by 3-hydroxyacyl-CoA dehydrogenase / enoyl-CoA hydratase / 3-hydroxybutyryl-CoA epimerase: fadJ.
(24) 3-Oxohexanoyl-CoA <=> Butanoyl-CoA + Acetyl-CoA. Acetyl-CoA + Butanoyl-CoA <=> CoA + 3-Oxohexanoyl-CoA (R01177, EC 2.3.1.9). Catalysed by acetyl-CoA C-acetyltransferase: HKW67_07935.
(25) Butanoyl-CoA <=> Crotonoyl-CoA. Butanoyl-CoA + FAD <=> FADH2 + Crotonoyl-CoA (R01175, EC 1.3.8.1). Catalysed by butyryl-CoA dehydrogenase: HKW67_05520, HKW67_07920, HKW67_12285.
(26) Crotonoyl-CoA <=> (S)-3-Hydroxybutanoyl-CoA. (S)-3-Hydroxybutanoyl-CoA <=> Crotonoyl-CoA + H2O (R03026, EC 4.2.1.17). Catalysed by 3-hydroxyacyl-CoA dehydrogenase / enoyl-CoA hydratase / 3-hydroxybutyryl-CoA epimerase: fadJ.
(27) (S)-3-Hydroxybutanoyl-CoA <=> Acetoacetyl-CoA. (S)-3-Hydroxybutanoyl-CoA + NAD+ <=> Acetoacetyl-CoA + NADH + H+ (R01975, EC 1.1.1.35). Catalysed by 3-hydroxyacyl-CoA dehydrogenase / enoyl-CoA hydratase / 3-hydroxybutyryl-CoA epimerase: fadJ.
(28) Acetoacetyl-CoA <=> Acetyl-CoA. 2 Acetyl-CoA <=> CoA + Acetoacetyl-CoA (R00238, EC 2.3.1.9). Catalysed by acetyl-CoA C-acetyltransferase: HKW67_07935.

## Fatty acid biosynthesis, elongation (module M00083, complete in this genome)
(1) Acetyl-[acyl-carrier protein] + Malonyl-[acyl-carrier protein] <=> Acetoacetyl-[acp]. Acetyl-[acyl-carrier protein] + Malonyl-[acyl-carrier protein] <=> Acetoacetyl-[acp] + CO2 + Acyl-carrier protein (R04355, EC 2.3.1.179). Catalysed by 3-oxoacyl-[acyl-carrier-protein] synthase II: fabF (HKW67_01225), fabF (HKW67_05870).
(2) Acetoacetyl-[acp] <=> (3R)-3-Hydroxybutanoyl-[acyl-carrier protein]. (3R)-3-Hydroxybutanoyl-[acyl-carrier protein] + NADP+ <=> Acetoacetyl-[acp] + NADPH + H+ (R04533, EC 1.1.1.100). Catalysed by 3-oxoacyl-[acyl-carrier protein] reductase: fabG (HKW67_05860).
(3) (3R)-3-Hydroxybutanoyl-[acyl-carrier protein] <=> But-2-enoyl-[acyl-carrier protein]. Reaction R04428.
(4) But-2-enoyl-[acyl-carrier protein] <=> Butyryl-[acp]. Reaction R04429 or R04430.
(5) Butyryl-[acp] + Malonyl-[acyl-carrier protein] <=> 3-Oxohexanoyl-[acp]. Butyryl-[acp] + Malonyl-[acyl-carrier protein] <=> 3-Oxohexanoyl-[acp] + CO2 + Acyl-carrier protein (R04952, EC 2.3.1.179). Catalysed by 3-oxoacyl-[acyl-carrier-protein] synthase II: fabF.
(6) 3-Oxohexanoyl-[acp] <=> (3R)-3-Hydroxyhexanoyl-[acyl-carrier protein]. (3R)-3-Hydroxyhexanoyl-[acyl-carrier protein] + NADP+ <=> 3-Oxohexanoyl-[acp] + NADPH + H+ (R04953, EC 1.1.1.100). Catalysed by 3-oxoacyl-[acyl-carrier protein] reductase: fabG.
(7) (3R)-3-Hydroxyhexanoyl-[acyl-carrier protein] <=> trans-Hex-2-enoyl-[acp]. Reaction R04954.
(8) trans-Hex-2-enoyl-[acp] <=> Hexanoyl-[acp]. Reaction R04955 or R04956.
(9) Hexanoyl-[acp] + Malonyl-[acyl-carrier protein] <=> 3-Oxooctanoyl-[acp]. Hexanoyl-[acp] + Malonyl-[acyl-carrier protein] <=> 3-Oxooctanoyl-[acp] + CO2 + Acyl-carrier protein (R04957, EC 2.3.1.179). Catalysed by 3-oxoacyl-[acyl-carrier-protein] synthase II: fabF.
(10) 3-Oxooctanoyl-[acp] <=> (3R)-3-Hydroxyoctanoyl-[acyl-carrier protein]. (3R)-3-Hydroxyoctanoyl-[acyl-carrier protein] + NADP+ <=> 3-Oxooctanoyl-[acp] + NADPH + H+ (R04536, EC 1.1.1.100). Catalysed by 3-oxoacyl-[acyl-carrier protein] reductase: fabG.
(11) (3R)-3-Hydroxyoctanoyl-[acyl-carrier protein] <=> trans-Oct-2-enoyl-[acp]. Reaction R04537.
(12) trans-Oct-2-enoyl-[acp] <=> Octanoyl-[acp]. Reaction R04958 or R04959.
(13) Octanoyl-[acp] + Malonyl-[acyl-carrier protein] <=> 3-Oxodecanoyl-[acp]. Octanoyl-[acp] + Malonyl-[acyl-carrier protein] <=> 3-Oxodecanoyl-[acp] + CO2 + Acyl-carrier protein (R04960, EC 2.3.1.179). Catalysed by 3-oxoacyl-[acyl-carrier-protein] synthase II: fabF.
(14) 3-Oxodecanoyl-[acp] <=> (3R)-3-Hydroxydecanoyl-[acyl-carrier protein]. (3R)-3-Hydroxydecanoyl-[acyl-carrier protein] + NADP+ <=> 3-Oxodecanoyl-[acp] + NADPH (R04534, EC 1.1.1.100). Catalysed by 3-oxoacyl-[acyl-carrier protein] reductase: fabG.
(15) (3R)-3-Hydroxydecanoyl-[acyl-carrier protein] <=> trans-Dec-2-enoyl-[acp]. Reaction R04535.
(16) trans-Dec-2-enoyl-[acp] <=> Decanoyl-[acp]. Reaction R04961 or R04962.
(17) Decanoyl-[acp] + Malonyl-[acyl-carrier protein] <=> 3-Oxododecanoyl-[acp]. Decanoyl-[acp] + Malonyl-[acyl-carrier protein] <=> 3-Oxododecanoyl-[acp] + CO2 + Acyl-carrier protein (R04963, EC 2.3.1.179). Catalysed by 3-oxoacyl-[acyl-carrier-protein] synthase II: fabF.
(18) 3-Oxododecanoyl-[acp] <=> (3R)-3-Hydroxydodecanoyl-[acyl-carrier protein]. (3R)-3-Hydroxydodecanoyl-[acyl-carrier protein] + NADP+ <=> 3-Oxododecanoyl-[acp] + NADPH + H+ (R04964, EC 1.1.1.100). Catalysed by 3-oxoacyl-[acyl-carrier protein] reductase: fabG.
(19) (3R)-3-Hydroxydodecanoyl-[acyl-carrier protein] <=> trans-Dodec-2-enoyl-[acp]. Reaction R04965.
(20) trans-Dodec-2-enoyl-[acp] <=> Dodecanoyl-[acyl-carrier protein]. Reaction R04724 or R04725.
(21) Dodecanoyl-[acyl-carrier protein] + Malonyl-[acyl-carrier protein] <=> 3-Oxotetradecanoyl-[acp]. Dodecanoyl-[acyl-carrier protein] + Malonyl-[acyl-carrier protein] <=> 3-Oxotetradecanoyl-[acp] + CO2 + Acyl-carrier protein (R04726, EC 2.3.1.179). Catalysed by 3-oxoacyl-[acyl-carrier-protein] synthase II: fabF.
(22) 3-Oxotetradecanoyl-[acp] <=> (3R)-3-Hydroxytetradecanoyl-[acyl-carrier protein]. (3R)-3-Hydroxytetradecanoyl-[acyl-carrier protein] + NADP+ <=> 3-Oxotetradecanoyl-[acp] + NADPH + H+ (R04566, EC 1.1.1.100). Catalysed by 3-oxoacyl-[acyl-carrier protein] reductase: fabG.
(23) (3R)-3-Hydroxytetradecanoyl-[acyl-carrier protein] <=> trans-Tetradec-2-enoyl-[acp]. Reaction R04568.
(24) trans-Tetradec-2-enoyl-[acp] <=> Tetradecanoyl-[acp]. Reaction R04966 or R04967.
(25) Tetradecanoyl-[acp] + Malonyl-[acyl-carrier protein] <=> 3-Oxohexadecanoyl-[acp]. Tetradecanoyl-[acp] + Malonyl-[acyl-carrier protein] <=> 3-Oxohexadecanoyl-[acp] + CO2 + Acyl-carrier protein (R04968, EC 2.3.1.179). Catalysed by 3-oxoacyl-[acyl-carrier-protein] synthase II: fabF.
(26) 3-Oxohexadecanoyl-[acp] <=> (3R)-3-Hydroxypalmitoyl-[acyl-carrier protein]. (3R)-3-Hydroxypalmitoyl-[acyl-carrier protein] + NADP+ <=> 3-Oxohexadecanoyl-[acp] + NADPH + H+ (R04543, EC 1.1.1.100). Catalysed by 3-oxoacyl-[acyl-carrier protein] reductase: fabG.
(27) (3R)-3-Hydroxypalmitoyl-[acyl-carrier protein] <=> trans-Hexadec-2-enoyl-[acp]. Reaction R04544.
(28) trans-Hexadec-2-enoyl-[acp] <=> Hexadecanoyl-[acp]. Reaction R04969 or R04970.

## De novo purine biosynthesis, PRPP + glutamine => IMP (module M00048, complete in this genome)
(1) 5-Phospho-alpha-D-ribose 1-diphosphate + L-Glutamine <=> 5-Phosphoribosylamine. 5-Phosphoribosylamine + Diphosphate + L-Glutamate <=> L-Glutamine + 5-Phospho-alpha-D-ribose 1-diphosphate + H2O (R01072, EC 2.4.2.14). Catalysed by amidophosphoribosyltransferase: HKW67_05325.
(2) 5-Phosphoribosylamine <=> 5'-Phosphoribosylglycinamide. ATP + 5-Phosphoribosylamine + Glycine <=> ADP + Orthophosphate + 5'-Phosphoribosylglycinamide (R04144, EC 6.3.4.13). Catalysed by phosphoribosylamine---glycine ligase: purD (HKW67_02320).
(3) 5'-Phosphoribosylglycinamide <=> 5'-Phosphoribosyl-N-formylglycinamide. 10-Formyltetrahydrofolate + 5'-Phosphoribosylglycinamide <=> Tetrahydrofolate + 5'-Phosphoribosyl-N-formylglycinamide (R04325, EC 2.1.2.2). Catalysed by phosphoribosylglycinamide formyltransferase 1: purN (HKW67_07985).
(4) 5'-Phosphoribosyl-N-formylglycinamide <=> 2-(Formamido)-N1-(5'-phosphoribosyl)acetamidine. ATP + 5'-Phosphoribosyl-N-formylglycinamide + L-Glutamine + H2O <=> ADP + Orthophosphate + 2-(Formamido)-N1-(5'-phosphoribosyl)acetamidine + L-Glutamate (R04463, EC 6.3.5.3). Catalysed by phosphoribosylformylglycinamidine synthase subunit PurS: purS (HKW67_05340); phosphoribosylformylglycinamidine synthase subunit PurQ / glutaminase: purQ (HKW67_05335); phosphoribosylformylglycinamidine synthase subunit PurL: purL (HKW67_05330).
(5) 2-(Formamido)-N1-(5'-phosphoribosyl)acetamidine <=> Aminoimidazole ribotide. ATP + 2-(Formamido)-N1-(5'-phosphoribosyl)acetamidine <=> ADP + Orthophosphate + Aminoimidazole ribotide (R04208, EC 6.3.3.1). Catalysed by phosphoribosylformylglycinamidine cyclo-ligase: HKW67_06950.
(6) Aminoimidazole ribotide <=> 5-Carboxyamino-1-(5-phospho-D-ribosyl)imidazole. ATP + Aminoimidazole ribotide + HCO3- <=> ADP + Orthophosphate + 5-Carboxyamino-1-(5-phospho-D-ribosyl)imidazole (R07404, EC 6.3.4.18). Catalysed by 5-(carboxyamino)imidazole ribonucleotide synthase: purK (HKW67_03130).
(7) 5-Carboxyamino-1-(5-phospho-D-ribosyl)imidazole <=> 1-(5-Phospho-D-ribosyl)-5-amino-4-imidazolecarboxylate (R07405, EC 5.4.99.18). Catalysed by 5-(carboxyamino)imidazole ribonucleotide mutase: purE (HKW67_03135).
(8) 1-(5-Phospho-D-ribosyl)-5-amino-4-imidazolecarboxylate <=> 1-(5'-Phosphoribosyl)-5-amino-4-(N-succinocarboxamide)-imidazole. ATP + 1-(5-Phospho-D-ribosyl)-5-amino-4-imidazolecarboxylate + L-Aspartate <=> ADP + Orthophosphate + 1-(5'-Phosphoribosyl)-5-amino-4-(N-succinocarboxamide)-imidazole (R04591, EC 6.3.2.6). Catalysed by phosphoribosylaminoimidazole-succinocarboxamide synthase: HKW67_05355.
(9) 1-(5'-Phosphoribosyl)-5-amino-4-(N-succinocarboxamide)-imidazole <=> 1-(5'-Phosphoribosyl)-5-amino-4-imidazolecarboxamide. 1-(5'-Phosphoribosyl)-5-amino-4-(N-succinocarboxamide)-imidazole <=> Fumarate + 1-(5'-Phosphoribosyl)-5-amino-4-imidazolecarboxamide (R04559, EC 4.3.2.2). Catalysed by adenylosuccinate lyase: HKW67_05360.
(10) 1-(5'-Phosphoribosyl)-5-amino-4-imidazolecarboxamide <=> 1-(5'-Phosphoribosyl)-5-formamido-4-imidazolecarboxamide. 10-Formyltetrahydrofolate + 1-(5'-Phosphoribosyl)-5-amino-4-imidazolecarboxamide <=> Tetrahydrofolate + 1-(5'-Phosphoribosyl)-5-formamido-4-imidazolecarboxamide (R04560, EC 2.1.2.3). Catalysed by phosphoribosylaminoimidazolecarboxamide formyltransferase / IMP cyclohydrolase: purH (HKW67_07990).
(11) 1-(5'-Phosphoribosyl)-5-formamido-4-imidazolecarboxamide <=> IMP. IMP + H2O <=> 1-(5'-Phosphoribosyl)-5-formamido-4-imidazolecarboxamide (R01127, EC 3.5.4.10). Catalysed by phosphoribosylaminoimidazolecarboxamide formyltransferase / IMP cyclohydrolase: purH.

## Lysine biosynthesis, succinyl-DAP pathway, aspartate => lysine (module M00016, complete in this genome)
(1) L-Aspartate <=> 4-Phospho-L-aspartate. ATP + L-Aspartate <=> ADP + 4-Phospho-L-aspartate (R00480, EC 2.7.2.4). Catalysed by aspartate kinase: lysC (HKW67_05075); bifunctional aspartokinase / homoserine dehydrogenase 1: thrA (HKW67_07630).
(2) 4-Phospho-L-aspartate <=> L-Aspartate 4-semialdehyde. L-Aspartate 4-semialdehyde + Orthophosphate + NADP+ <=> 4-Phospho-L-aspartate + NADPH + H+ (R02291, EC 1.2.1.11). Catalysed by aspartate-semialdehyde dehydrogenase: asd (HKW67_05070).
(3) L-Aspartate 4-semialdehyde <=> (2S,4S)-4-Hydroxy-2,3,4,5-tetrahydrodipicolinate. L-Aspartate 4-semialdehyde + Pyruvate <=> (2S,4S)-4-Hydroxy-2,3,4,5-tetrahydrodipicolinate + H2O (R10147, EC 4.3.3.7). Catalysed by 4-hydroxy-tetrahydrodipicolinate synthase: HKW67_05085, HKW67_10370.
(4) (2S,4S)-4-Hydroxy-2,3,4,5-tetrahydrodipicolinate <=> 2,3,4,5-Tetrahydrodipicolinate. 2,3,4,5-Tetrahydrodipicolinate + NAD+ + H2O <=> (2S,4S)-4-Hydroxy-2,3,4,5-tetrahydrodipicolinate + NADH + H+ (R04198, EC 1.17.1.8). Catalysed by 4-hydroxy-tetrahydrodipicolinate reductase: dapB (HKW67_05080). Alternatively: 2,3,4,5-Tetrahydrodipicolinate + NADP+ + H2O <=> (2S,4S)-4-Hydroxy-2,3,4,5-tetrahydrodipicolinate + NADPH + H+ (R04199, EC 1.17.1.8). Catalysed by 4-hydroxy-tetrahydrodipicolinate reductase: dapB.
(5) 2,3,4,5-Tetrahydrodipicolinate <=> N-Succinyl-2-L-amino-6-oxoheptanedioate. Succinyl-CoA + 2,3,4,5-Tetrahydrodipicolinate + H2O <=> CoA + N-Succinyl-2-L-amino-6-oxoheptanedioate (R04365, EC 2.3.1.117). Catalysed by 2,3,4,5-tetrahydropyridine-2,6-dicarboxylate N-succinyltransferase: HKW67_05090.
(6) N-Succinyl-2-L-amino-6-oxoheptanedioate <=> N-Succinyl-LL-2,6-diaminoheptanedioate. N-Succinyl-LL-2,6-diaminoheptanedioate + 2-Oxoglutarate <=> N-Succinyl-2-L-amino-6-oxoheptanedioate + L-Glutamate (R04475, EC 2.6.1.17). Catalysed by acetylornithine/N-succinyldiaminopimelate aminotransferase: HKW67_14685.
(7) N-Succinyl-LL-2,6-diaminoheptanedioate <=> LL-2,6-Diaminoheptanedioate. N-Succinyl-LL-2,6-diaminoheptanedioate + H2O <=> Succinate + LL-2,6-Diaminoheptanedioate (R02734, EC 3.5.1.18). Catalysed by succinyl-diaminopimelate desuccinylase: HKW67_05065, HKW67_12710.
(8) LL-2,6-Diaminoheptanedioate <=> meso-2,6-Diaminoheptanedioate (R02735, EC 5.1.1.7). Catalysed by diaminopimelate epimerase: dapF (HKW67_05985).
(9) meso-2,6-Diaminoheptanedioate <=> L-Lysine. meso-2,6-Diaminoheptanedioate <=> L-Lysine + CO2 (R00451, EC 4.1.1.20). Catalysed by diaminopimelate decarboxylase: lysA (HKW67_05275).

## Deoxyribonucleotide biosynthesis, ADP/GDP/CDP/UDP => dATP/dGTP/dCTP/dUTP (module M00053, complete in this genome)
(1) ADP <=> dADP. dADP + Thioredoxin disulfide + H2O <=> Thioredoxin + ADP (R02017, EC 1.17.4.1). Catalysed by ribonucleoside-diphosphate reductase alpha chain: HKW67_10150; ribonucleoside-diphosphate reductase beta chain: HKW67_09940.
(2) dADP <=> dATP. ATP + dADP <=> ADP + dATP (R01137, EC 2.7.4.6). Catalysed by nucleoside-diphosphate kinase: ndk (HKW67_05830).
(3) New starting compound: GDP <=> dGDP. dGDP + Thioredoxin disulfide + H2O <=> GDP + Thioredoxin (R02019, EC 1.17.4.1). Catalysed by ribonucleoside-diphosphate reductase alpha chain: HKW67_10150; ribonucleoside-diphosphate reductase beta chain: HKW67_09940.
(4) dGDP <=> dGTP. ATP + dGDP <=> ADP + dGTP (R01857, EC 2.7.4.6). Catalysed by nucleoside-diphosphate kinase: ndk.
(5) New starting compound: CDP <=> dCDP. dCDP + Thioredoxin disulfide + H2O <=> Thioredoxin + CDP (R02024, EC 1.17.4.1). Catalysed by ribonucleoside-diphosphate reductase alpha chain: HKW67_10150; ribonucleoside-diphosphate reductase beta chain: HKW67_09940.
(6) dCDP <=> dCTP. ATP + dCDP <=> ADP + dCTP (R02326, EC 2.7.4.6). Catalysed by nucleoside-diphosphate kinase: ndk.
(7) New starting compound: UDP <=> dUDP. dUDP + Thioredoxin disulfide + H2O <=> Thioredoxin + UDP (R02018, EC 1.17.4.1). Catalysed by ribonucleoside-diphosphate reductase alpha chain: HKW67_10150; ribonucleoside-diphosphate reductase beta chain: HKW67_09940.
(8) dUDP <=> dUTP. ATP + dUDP <=> ADP + dUTP (R02331, EC 2.7.4.6). Catalysed by nucleoside-diphosphate kinase: ndk.

## Histidine biosynthesis, PRPP => histidine (module M00026, complete in this genome)
(1) 5-Phospho-alpha-D-ribose 1-diphosphate <=> 1-(5-Phospho-D-ribosyl)-ATP. 1-(5-Phospho-D-ribosyl)-ATP + Diphosphate <=> ATP + 5-Phospho-alpha-D-ribose 1-diphosphate (R01071, EC 2.4.2.17). Catalysed by ATP phosphoribosyltransferase: HKW67_14775.
(2) 1-(5-Phospho-D-ribosyl)-ATP <=> Phosphoribosyl-AMP. Reaction R04035.
(3) Phosphoribosyl-AMP <=> 5-(5-Phospho-D-ribosylaminoformimino)-1-(5-phosphoribosyl)-imidazole-4-carboxamide. Reaction R04037.
(4) 5-(5-Phospho-D-ribosylaminoformimino)-1-(5-phosphoribosyl)-imidazole-4-carboxamide <=> N-(5'-Phospho-D-1'-ribulosylformimino)-5-amino-1-(5''-phospho-D-ribosyl)-4-imidazolecarboxamide (R04640, EC 5.3.1.16). Catalysed by phosphoribosylformimino-5-aminoimidazole carboxamide ribotide isomerase: hisA (HKW67_14795).
(5) N-(5'-Phospho-D-1'-ribulosylformimino)-5-amino-1-(5''-phospho-D-ribosyl)-4-imidazolecarboxamide <=> D-erythro-1-(Imidazol-4-yl)glycerol 3-phosphate. N-(5'-Phospho-D-1'-ribulosylformimino)-5-amino-1-(5''-phospho-D-ribosyl)-4-imidazolecarboxamide + L-Glutamine <=> D-erythro-1-(Imidazol-4-yl)glycerol 3-phosphate + 1-(5'-Phosphoribosyl)-5-amino-4-imidazolecarboxamide + L-Glutamate (R04558, EC 4.3.2.10). Catalysed by imidazole glycerol-phosphate synthase subunit HisF: hisF (HKW67_14805); imidazole glycerol-phosphate synthase subunit HisH: hisH (HKW67_14790).
(6) D-erythro-1-(Imidazol-4-yl)glycerol 3-phosphate <=> 3-(Imidazol-4-yl)-2-oxopropyl phosphate. Reaction R03457.
(7) 3-(Imidazol-4-yl)-2-oxopropyl phosphate <=> L-Histidinol phosphate. L-Histidinol phosphate + 2-Oxoglutarate <=> 3-(Imidazol-4-yl)-2-oxopropyl phosphate + L-Glutamate (R03243, EC 2.6.1.9). Catalysed by histidinol-phosphate aminotransferase: HKW67_14785, HKW67_16435, HKW67_17725.
(8) L-Histidinol phosphate <=> L-Histidinol. L-Histidinol phosphate + H2O <=> L-Histidinol + Orthophosphate (R03013, EC 3.1.3.15). Catalysed by histidinol-phosphatase: hisN (HKW67_14810).
(9) L-Histidinol <=> L-Histidinal. L-Histidinol + NAD+ <=> L-Histidinal + NADH + H+ (R03012, EC 1.1.1.23). Catalysed by histidinol dehydrogenase: hisD (HKW67_14780).
(10) L-Histidinal <=> L-Histidine. L-Histidinal + H2O + NAD+ <=> L-Histidine + NADH + H+ (R01163, EC 1.1.1.23). Catalysed by histidinol dehydrogenase: hisD.

## Glycolysis (Embden-Meyerhof pathway), glucose => pyruvate (module M00001, complete in this genome)
(1) alpha-D-Glucose <=> alpha-D-Glucose 6-phosphate. ATP + alpha-D-Glucose <=> ADP + alpha-D-Glucose 6-phosphate (R01786, EC 2.7.1.2). Catalysed by glucokinase: HKW67_03315.
(2) alpha-D-Glucose 6-phosphate <=> D-Fructose 6-phosphate (R13199, EC 5.3.1.9). Catalysed by glucose-6-phosphate isomerase: HKW67_09075.
(3) D-Fructose 6-phosphate <=> D-Fructose 1,6-bisphosphate. ATP + D-Fructose 6-phosphate <=> ADP + D-Fructose 1,6-bisphosphate (R00756, EC 2.7.1.11). Catalysed by ATP-dependent phosphofructokinase / diphosphate-dependent phosphofructokinase: HKW67_22095.
(4) D-Fructose 1,6-bisphosphate <=> Glycerone phosphate + D-Glyceraldehyde 3-phosphate. Reaction R01068.
(5) Glycerone phosphate <=> D-Glyceraldehyde 3-phosphate. Reaction R01015.
(6) D-Glyceraldehyde 3-phosphate <=> 3-Phospho-D-glyceroyl phosphate. D-Glyceraldehyde 3-phosphate + Orthophosphate + NAD+ <=> 3-Phospho-D-glyceroyl phosphate + NADH + H+ (R01061, EC 1.2.1.12). Catalysed by glyceraldehyde 3-phosphate dehydrogenase (phosphorylating): gap (HKW67_05655).
(7) 3-Phospho-D-glyceroyl phosphate <=> 3-Phospho-D-glycerate. Reaction R01512.
(8) 3-Phospho-D-glycerate <=> 2-Phospho-D-glycerate. 2-Phospho-D-glycerate <=> 3-Phospho-D-glycerate (R01518, EC 5.4.2.12). Catalysed by 2,3-bisphosphoglycerate-independent phosphoglycerate mutase: HKW67_02180.
(9) 2-Phospho-D-glycerate <=> Phosphoenolpyruvate. 2-Phospho-D-glycerate <=> Phosphoenolpyruvate + H2O (R00658, EC 4.2.1.11). Catalysed by enolase 1/2/3: eno (HKW67_07875).
(10) Phosphoenolpyruvate <=> Pyruvate. ATP + Pyruvate <=> ADP + Phosphoenolpyruvate (R00200, EC 2.7.1.40). Catalysed by pyruvate kinase: pyk (HKW67_09085).

## PreQ1 biosynthesis, GTP => 7-Aminomethyl-7-deazaguanine (module M00988, complete in this genome)
(1) GTP <=> Formamidopyrimidine nucleoside triphosphate. GTP + H2O <=> Formamidopyrimidine nucleoside triphosphate (R00428, EC 3.5.4.16). Catalysed by GTP cyclohydrolase IA: folE (HKW67_11035).
(2) Formamidopyrimidine nucleoside triphosphate <=> 2,5-Diaminopyrimidine nucleoside triphosphate. Formamidopyrimidine nucleoside triphosphate + H2O <=> 2,5-Diaminopyrimidine nucleoside triphosphate + Formate (R05046, EC 3.5.4.16). Catalysed by GTP cyclohydrolase IA: folE.
(3) 2,5-Diaminopyrimidine nucleoside triphosphate <=> 2,5-Diamino-6-(5'-triphosphoryl-3',4'-trihydroxy-2'-oxopentyl)-amino-4-oxopyrimidine (R05048, EC 3.5.4.16). Catalysed by GTP cyclohydrolase IA: folE.
(4) 2,5-Diamino-6-(5'-triphosphoryl-3',4'-trihydroxy-2'-oxopentyl)-amino-4-oxopyrimidine <=> 7,8-Dihydroneopterin 3'-triphosphate. 7,8-Dihydroneopterin 3'-triphosphate + H2O <=> 2,5-Diamino-6-(5'-triphosphoryl-3',4'-trihydroxy-2'-oxopentyl)-amino-4-oxopyrimidine (R04639, EC 3.5.4.16). Catalysed by GTP cyclohydrolase IA: folE.
(5) 7,8-Dihydroneopterin 3'-triphosphate <=> 6-Carboxy-5,6,7,8-tetrahydropterin. Reaction R09959.
(6) 6-Carboxy-5,6,7,8-tetrahydropterin <=> 7-Carboxy-7-carbaguanine. 6-Carboxy-5,6,7,8-tetrahydropterin <=> 7-Carboxy-7-carbaguanine + Ammonia (R10002, EC 4.3.99.3). Catalysed by 7-carboxy-7-deazaguanine synthase: queE (HKW67_00970).
(7) 7-Carboxy-7-carbaguanine <=> 7-Cyano-7-carbaguanine. 2 ATP + Ammonia + 7-Carboxy-7-carbaguanine <=> 2 AMP + 2 Diphosphate + 7-Cyano-7-carbaguanine (R09978, EC 6.3.4.20). Catalysed by 7-cyano-7-deazaguanine synthase: queC (HKW67_00975).
(8) 7-Cyano-7-carbaguanine <=> 7-Aminomethyl-7-carbaguanine. 7-Aminomethyl-7-carbaguanine + 2 NADP+ <=> 7-Cyano-7-carbaguanine + 2 NADPH + 2 H+ (R07605, EC 1.7.1.13). Catalysed by 7-cyano-7-deazaguanine reductase: queF (HKW67_15915).

## Citrate cycle, first carbon oxidation, oxaloacetate => 2-oxoglutarate (module M00010, complete in this genome)
(1) Oxaloacetate + Acetyl-CoA <=> Citrate. Reaction R00351.
(2) Citrate <=> Isocitrate. Citrate <=> cis-Aconitate + H2O (R01325, EC 4.2.1.3). Catalysed by aconitate hydratase A / 2-methylisocitrate dehydratase: acnA (HKW67_01065). Then: Isocitrate <=> cis-Aconitate + H2O (R01900, EC 4.2.1.3). Catalysed by aconitate hydratase A / 2-methylisocitrate dehydratase: acnA. Alternatively: Citrate <=> Isocitrate (R01324, EC 4.2.1.3). Catalysed by aconitate hydratase A / 2-methylisocitrate dehydratase: acnA.
(3) Isocitrate <=> 2-Oxoglutarate. Isocitrate + NADP+ <=> Oxalosuccinate + NADPH + H+ (R01899, EC 1.1.1.42). Catalysed by isocitrate dehydrogenase: HKW67_02740. Then: Oxalosuccinate <=> 2-Oxoglutarate + CO2 (R00268, EC 1.1.1.42). Catalysed by isocitrate dehydrogenase: HKW67_02740. Alternatively: Isocitrate + NADP+ <=> 2-Oxoglutarate + CO2 + NADPH + H+ (R00267, EC 1.1.1.42). Catalysed by isocitrate dehydrogenase: HKW67_02740.

## Adenine ribonucleotide degradation, AMP => Urate (module M00958, complete in this genome)
(1) AMP <=> IMP. Reaction R00181.
(2) IMP <=> Inosine. IMP + H2O <=> Inosine + Orthophosphate (R01126, EC 3.1.3.5). Catalysed by 5'/3'-nucleotidase: surE (HKW67_06020); 2',3'-cyclic-nucleotide 2'-phosphodiesterase / 3'-nucleotidase / 5'-nucleotidase: HKW67_02605; 5'-nucleotidase / UDP-sugar diphosphatase: HKW67_22170.
(3) From the substrate of step 1: AMP <=> Adenosine. AMP + H2O <=> Adenosine + Orthophosphate (R00183, EC 3.1.3.5). Catalysed by 5'/3'-nucleotidase: surE; 2',3'-cyclic-nucleotide 2'-phosphodiesterase / 3'-nucleotidase / 5'-nucleotidase: HKW67_02605; 5'-nucleotidase / UDP-sugar diphosphatase: HKW67_22170.
(4) Adenosine <=> Inosine. Adenosine + H2O <=> Inosine + Ammonia (R01560, EC 3.5.4.4). Catalysed by adenosine deaminase: add (HKW67_02615); purine-nucleoside/S-methyl-5'-thioadenosine phosphorylase / adenosine deaminase: HKW67_06325.
(5) Inosine <=> Hypoxanthine. Inosine + Orthophosphate <=> Hypoxanthine + alpha-D-Ribose 1-phosphate (R01863, EC 2.4.2.1). Catalysed by purine-nucleoside phosphorylase: HKW67_02620, HKW67_07330; purine-nucleoside/S-methyl-5'-thioadenosine phosphorylase / adenosine deaminase: HKW67_06325.
(6) Hypoxanthine <=> Xanthine. Hypoxanthine + NAD+ + H2O <=> Xanthine + NADH + H+ (R01768, EC 1.17.1.4). Catalysed by xanthine dehydrogenase YagR molybdenum-binding subunit: HKW67_13790; xanthine dehydrogenase YagS FAD-binding subunit: HKW67_13785; xanthine dehydrogenase YagT iron-sulfur-binding subunit: paoA (HKW67_13780).
(7) Xanthine <=> Urate. Xanthine + NAD+ + H2O <=> Urate + NADH + H+ (R02103, EC 1.17.1.4). Catalysed by xanthine dehydrogenase YagR molybdenum-binding subunit: HKW67_13790; xanthine dehydrogenase YagS FAD-binding subunit: HKW67_13785; xanthine dehydrogenase YagT iron-sulfur-binding subunit: paoA.

## Ornithine biosynthesis, glutamate => ornithine (module M00028, complete in this genome)
(1) L-Glutamate <=> N-Acetyl-L-glutamate. Acetyl-CoA + L-Glutamate <=> CoA + N-Acetyl-L-glutamate (R00259, EC 2.3.1.1). Catalysed by glutamate N-acetyltransferase / amino-acid N-acetyltransferase: argJ (HKW67_01600).
(2) N-Acetyl-L-glutamate <=> N-Acetyl-L-glutamate 5-phosphate. ATP + N-Acetyl-L-glutamate <=> ADP + N-Acetyl-L-glutamate 5-phosphate (R02649, EC 2.7.2.8). Catalysed by acetylglutamate kinase: argB (HKW67_14690).
(3) N-Acetyl-L-glutamate 5-phosphate <=> N-Acetyl-L-glutamate 5-semialdehyde. N-Acetyl-L-glutamate 5-semialdehyde + Orthophosphate + NADP+ <=> N-Acetyl-L-glutamate 5-phosphate + NADPH + H+ (R03443, EC 1.2.1.38). Catalysed by N-acetyl-gamma-glutamyl-phosphate reductase: argC (HKW67_14695).
(4) N-Acetyl-L-glutamate 5-semialdehyde <=> N-Acetylornithine. N-Acetylornithine + 2-Oxoglutarate <=> N-Acetyl-L-glutamate 5-semialdehyde + L-Glutamate (R02283, EC 2.6.1.11). Catalysed by acetylornithine/N-succinyldiaminopimelate aminotransferase: HKW67_14685.
(5) N-Acetylornithine <=> L-Ornithine. N-Acetylornithine + L-Glutamate <=> L-Ornithine + N-Acetyl-L-glutamate (R02282, EC 2.3.1.35). Catalysed by glutamate N-acetyltransferase / amino-acid N-acetyltransferase: argJ.

## Guanine ribonucleotide biosynthesis, IMP => GDP,GTP (module M00050, complete in this genome)
(1) IMP <=> Xanthosine 5'-phosphate. IMP + NAD+ + H2O <=> Xanthosine 5'-phosphate + NADH + H+ (R01130, EC 1.1.1.205). Catalysed by IMP dehydrogenase: guaB (HKW67_02215).
(2) Xanthosine 5'-phosphate <=> GMP. ATP + Xanthosine 5'-phosphate + Ammonia <=> AMP + Diphosphate + GMP (R01230, EC 6.3.5.2). Catalysed by GMP synthase (glutamine-hydrolysing): guaA (HKW67_05285). Alternatively: ATP + Xanthosine 5'-phosphate + L-Glutamine + H2O <=> AMP + Diphosphate + GMP + L-Glutamate (R01231, EC 6.3.5.2). Catalysed by GMP synthase (glutamine-hydrolysing): guaA.
(3) GMP <=> GDP. ATP + GMP <=> ADP + GDP (R00332, EC 2.7.4.8). Catalysed by guanylate kinase: gmk (HKW67_05600).
(4) GDP <=> GTP. ATP + GDP <=> ADP + GTP (R00330, EC 2.7.4.6). Catalysed by nucleoside-diphosphate kinase: ndk.

## Gluconeogenesis, oxaloacetate => fructose-6P (module M00003, complete in this genome)
(1) Oxaloacetate <=> Phosphoenolpyruvate. ATP + Oxaloacetate <=> ADP + Phosphoenolpyruvate + CO2 (R00341, EC 4.1.1.49). Catalysed by phosphoenolpyruvate carboxykinase (ATP): pckA (HKW67_03250).
(2) Phosphoenolpyruvate <=> 2-Phospho-D-glycerate. Reaction R00658 (eno), as in step 9 of module M00001.
(3) 2-Phospho-D-glycerate <=> 3-Phospho-D-glycerate. Reaction R01518 (HKW67_02180), as in step 8 of module M00001.
(4) 3-Phospho-D-glycerate <=> 3-Phospho-D-glyceroyl phosphate. Reaction R01512.
(5) 3-Phospho-D-glyceroyl phosphate <=> D-Glyceraldehyde 3-phosphate. Reaction R01061 (gap), as in step 6 of module M00001.
(6) D-Glyceraldehyde 3-phosphate <=> Glycerone phosphate. Reaction R01015.
(7) Glycerone phosphate + D-Glyceraldehyde 3-phosphate <=> D-Fructose 1,6-bisphosphate. Reaction R01068.
